Alanine and Aspartate Metabolism in an organism or community that the file does not name
Subsystem of draft (petemeng/metagenomics-best-practices), a genome-scale metabolic model of an organism or community that the file does not name. It holds 7 reactions and 11 genes.
The model file names no subsystems; reactions are grouped by the subsystem or pathway that their identifiers have in BiGG, VMH, KEGG or MetaCyc, so a group may be only a fragment of its pathway.

1. Alanine racemase (ALAR), EC 5.1.1.1
   L-Alanine ⇌ D-Alanine  (cytosol)
   Genes: SGB_021__k141_23308_3 or SGB_021__k141_55961_11

2. D-Amino acid dehydrogenase (DAAD), EC 1.4.99.1
   D-Alanine + FAD + H2O → FADH2 + Ammonium + Pyruvate  (cytosol)
   Genes: SGB_021__k141_52355_10

3. L-alanine transaminase (ALATA_L), EC 2.6.1.2
   2-Oxoglutarate + L-Alanine ⇌ L-Glutamate + Pyruvate  (cytosol)
   Genes: SGB_021__k141_15625_7 or SGB_021__k141_42713_17

4. Aspartate transaminase (ASPTA), EC 2.6.1.1
   2-Oxoglutarate + L-Aspartate ⇌ L-Glutamate + Oxaloacetate  (cytosol)
   Genes: SGB_021__k141_32113_2

5. L-asparaginase (ASNN), EC 3.5.1.1, 3.5.1.38, 3.5.5.4
   L-Asparagine + H2O → L-Aspartate + Ammonium  (cytosol)
   Genes: SGB_021__k141_18736_11

6. Asparagine synthase (glutamine-hydrolysing) (ASNS1), EC 6.3.5.4
   L-Aspartate + ATP + L-Glutamine + H2O → AMP + L-Asparagine + L-Glutamate + H+ + Diphosphate  (cytosol)
   Genes: SGB_021__k141_23774_10 or SGB_021__k141_46262_2

7. L-aspartate oxidase (ASPO1), EC 1.4.3.16, 1.4.3.2
   L-Aspartate + H2O + O2 → Hydrogen peroxide + Ammonium + Oxaloacetate  (cytosol)
   Genes: SGB_021__k141_33368_2 or SGB_021__k141_42083_4